# 1-Acyl-sn-glycero-3-phosphoethanolamine (N-C16:0) metabolism (SMP0697966)

Organism: Klebsiella aerogenes
Category: Metabolite Pathway / Metabolic
Propagated by homology from SMP0653487

## Summary
The metabolism of 1-Acyl-sn-glycero-3-phosphoethanolamine compounds represents a tightly coordinated sequence of biosynthetic and degradative processes that connect lipid metabolism with central carbon pathways such as glycolysis. The pathway typically begins with the formation of glycerol 3-phosphate, generated through the NADPH-dependent reduction of dihydroxyacetone phosphate (DHAP) by glycerol-3-phosphate dehydrogenase, linking the lipid pathway to glycolytic intermediates. This glycerol 3-phosphate then serves as a foundational scaffold for phospholipid biosynthesis. In the first acylation step, glycerol-3-phosphate acyltransferase transfers an acyl group from a corresponding acyl-CoA (such as lauroyl-, myristoyl-, or palmitoyl-CoA) to the sn-1 position, producing a lysophosphatidic acid (LysoPA) species. A second acyl chain, typically unsaturated, is added at the sn-2 position by 1-acylglycerol-3-phosphate O-acyltransferase, forming a fully acylated phosphatidic acid (PA). This PA is then activated by CDP-diglyceride synthetase using cytidine triphosphate (CTP) to yield CDP-diacylglycerol (CDP-DG), a key intermediate in the biosynthesis of phospholipids. Through the action of phosphatidylserine synthase, L-serine is incorporated to form phosphatidylserine (PS), which is subsequently decarboxylated by phosphatidylserine decarboxylase to produce phosphatidylethanolamine (PE). This PE can then undergo N-acylation of its ethanolamine headgroup, catalyzed by phospholipase A1, which transfers an additional acyl group (often saturated) from an acyl-CoA to form 1-Acyl-sn-glycero-3-phosphoethanolamine (N-acyl-PE). At this point, the N-acyl-PE molecule may function as a membrane-associated signaling or structural lipid. However, it can also be routed back into central metabolism. Glycerophosphoryl diester phosphodiesterase hydrolyzes the compound to yield 1-acyl-sn-glycerol 3-phosphate, ethanolamine, and a proton. The liberated ethanolamine is further catabolized by ethanolamine ammonia-lyase, which converts it into acetaldehyde and ammonia. Acetaldehyde is then oxidized by acetaldehyde dehydrogenase in the presence of NAD⁺ and Coenzyme A to form acetyl-CoA, a core metabolic intermediate that feeds directly into the TCA cycle or glycolysis via the acetyl-CoA.